Pathway: Metabolic pathways - Dyadobacter chenhuakuii (part 2 of 7)
KEGG pathway dyc01100
Organism: Dyadobacter chenhuakuii (Prokaryotes > Bacteria > Bacteroidota > Dyadobacter)
Projected from a reference pathway through KEGG orthologs, so not all of it need apply to this organism.

Histidine biosynthesis, PRPP => histidine (module M00026, complete in this genome):
4. 5-(5-Phospho-D-ribosylaminoformimino)-1-(5-phosphoribosyl)-imidazole-4-carboxamide <=> N-(5'-Phospho-D-1'-ribulosylformimino)-5-amino-1-(5''-phospho-D-ribosyl)-4-imidazolecarboxamide (R04640, EC 5.3.1.16). Catalysed by phosphoribosylformimino-5-aminoimidazole carboxamide ribotide isomerase: hisA (NFI80_15925).
5. N-(5'-Phospho-D-1'-ribulosylformimino)-5-amino-1-(5''-phospho-D-ribosyl)-4-imidazolecarboxamide <=> D-erythro-1-(Imidazol-4-yl)glycerol 3-phosphate. N-(5'-Phospho-D-1'-ribulosylformimino)-5-amino-1-(5''-phospho-D-ribosyl)-4-imidazolecarboxamide + L-Glutamine <=> D-erythro-1-(Imidazol-4-yl)glycerol 3-phosphate + 1-(5'-Phosphoribosyl)-5-amino-4-imidazolecarboxamide + L-Glutamate (R04558, EC 4.3.2.10). Catalysed by imidazole glycerol-phosphate synthase subunit HisF: hisF (NFI80_15920); imidazole glycerol-phosphate synthase subunit HisH: hisH (NFI80_15930).
6. D-erythro-1-(Imidazol-4-yl)glycerol 3-phosphate <=> 3-(Imidazol-4-yl)-2-oxopropyl phosphate. D-erythro-1-(Imidazol-4-yl)glycerol 3-phosphate <=> 3-(Imidazol-4-yl)-2-oxopropyl phosphate + H2O (R03457, EC 4.2.1.19). Catalysed by imidazoleglycerol-phosphate dehydratase / histidinol-phosphatase: hisB (NFI80_22840).
7. 3-(Imidazol-4-yl)-2-oxopropyl phosphate <=> L-Histidinol phosphate. L-Histidinol phosphate + 2-Oxoglutarate <=> 3-(Imidazol-4-yl)-2-oxopropyl phosphate + L-Glutamate (R03243, EC 2.6.1.9). Catalysed by histidinol-phosphate aminotransferase: hisC (NFI80_06935), NFI80_24325.
8. L-Histidinol phosphate <=> L-Histidinol. L-Histidinol phosphate + H2O <=> L-Histidinol + Orthophosphate (R03013, EC 3.1.3.15). Catalysed by imidazoleglycerol-phosphate dehydratase / histidinol-phosphatase: hisB.
9. L-Histidinol <=> L-Histidinal. L-Histidinol + NAD+ <=> L-Histidinal + NADH + H+ (R03012, EC 1.1.1.23). Catalysed by histidinol dehydrogenase: hisD (NFI80_06950).
10. L-Histidinal <=> L-Histidine. L-Histidinal + H2O + NAD+ <=> L-Histidine + NADH + H+ (R01163, EC 1.1.1.23). Catalysed by histidinol dehydrogenase: hisD.

Glycolysis (Embden-Meyerhof pathway), glucose => pyruvate (module M00001, complete in this genome):
1. alpha-D-Glucose <=> alpha-D-Glucose 6-phosphate. ATP + alpha-D-Glucose <=> ADP + alpha-D-Glucose 6-phosphate (R01786, EC 2.7.1.2). Catalysed by glucokinase: NFI80_01115, NFI80_17710.
2. alpha-D-Glucose 6-phosphate <=> D-Fructose 6-phosphate. Reaction R13199 (pgi), as in step 9 of module M00004.
3. D-Fructose 6-phosphate <=> D-Fructose 1,6-bisphosphate. ATP + D-Fructose 6-phosphate <=> ADP + D-Fructose 1,6-bisphosphate (R00756, EC 2.7.1.11). Catalysed by 6-phosphofructokinase 1: pfkA (NFI80_21900); 6-phosphofructokinase 2: NFI80_14335.
4. D-Fructose 1,6-bisphosphate <=> Glycerone phosphate + D-Glyceraldehyde 3-phosphate (R01068, EC 4.1.2.13). Catalysed by fructose-bisphosphate aldolase, class II: NFI80_10630, fbaA (NFI80_24035).
5. Glycerone phosphate <=> D-Glyceraldehyde 3-phosphate. D-Glyceraldehyde 3-phosphate <=> Glycerone phosphate (R01015, EC 5.3.1.1). Catalysed by triosephosphate isomerase (TIM): tpiA (NFI80_18120).
6. D-Glyceraldehyde 3-phosphate <=> 3-Phospho-D-glyceroyl phosphate. D-Glyceraldehyde 3-phosphate + Orthophosphate + NAD+ <=> 3-Phospho-D-glyceroyl phosphate + NADH + H+ (R01061, EC 1.2.1.12). Catalysed by glyceraldehyde 3-phosphate dehydrogenase (phosphorylating): gap (NFI80_06515).
7. 3-Phospho-D-glyceroyl phosphate <=> 3-Phospho-D-glycerate. ATP + 3-Phospho-D-glycerate <=> ADP + 3-Phospho-D-glyceroyl phosphate (R01512, EC 2.7.2.3). Catalysed by phosphoglycerate kinase: NFI80_23960.
8. 3-Phospho-D-glycerate <=> 2-Phospho-D-glycerate. 2-Phospho-D-glycerate <=> 3-Phospho-D-glycerate (R01518, EC 5.4.2.12). Catalysed by 2,3-bisphosphoglycerate-independent phosphoglycerate mutase: gpmI (NFI80_15275).
9. 2-Phospho-D-glycerate <=> Phosphoenolpyruvate. 2-Phospho-D-glycerate <=> Phosphoenolpyruvate + H2O (R00658, EC 4.2.1.11). Catalysed by enolase 1/2/3: eno (NFI80_15285).
10. Phosphoenolpyruvate <=> Pyruvate. ATP + Pyruvate <=> ADP + Phosphoenolpyruvate (R00200, EC 2.7.1.40). Catalysed by pyruvate kinase: pyk (NFI80_20625).

C5 isoprenoid biosynthesis, non-mevalonate pathway (module M00096, complete in this genome):
1. D-Glyceraldehyde 3-phosphate + Pyruvate <=> 1-Deoxy-D-xylulose 5-phosphate. Pyruvate + D-Glyceraldehyde 3-phosphate <=> 1-Deoxy-D-xylulose 5-phosphate + CO2 (R05636, EC 2.2.1.7). Catalysed by 1-deoxy-D-xylulose-5-phosphate synthase: dxs (NFI80_18505).
2. 1-Deoxy-D-xylulose 5-phosphate <=> 2-C-Methyl-D-erythritol 4-phosphate. 2-C-Methyl-D-erythritol 4-phosphate + NADP+ <=> 1-Deoxy-D-xylulose 5-phosphate + NADPH + H+ (R05688, EC 1.1.1.267). Catalysed by 1-deoxy-D-xylulose-5-phosphate reductoisomerase: NFI80_18380.
3. 2-C-Methyl-D-erythritol 4-phosphate <=> 4-(Cytidine 5'-diphospho)-2-C-methyl-D-erythritol. 2-C-Methyl-D-erythritol 4-phosphate + CTP <=> 4-(Cytidine 5'-diphospho)-2-C-methyl-D-erythritol + Diphosphate (R05633, EC 2.7.7.60). Catalysed by 2-C-methyl-D-erythritol 4-phosphate cytidylyltransferase: NFI80_21225.
4. 4-(Cytidine 5'-diphospho)-2-C-methyl-D-erythritol <=> 2-Phospho-4-(cytidine 5'-diphospho)-2-C-methyl-D-erythritol. 4-(Cytidine 5'-diphospho)-2-C-methyl-D-erythritol + ATP <=> 2-Phospho-4-(cytidine 5'-diphospho)-2-C-methyl-D-erythritol + ADP (R05634, EC 2.7.1.148). Catalysed by 4-diphosphocytidyl-2-C-methyl-D-erythritol kinase: ispE (NFI80_16895).
5. 2-Phospho-4-(cytidine 5'-diphospho)-2-C-methyl-D-erythritol <=> 2-C-Methyl-D-erythritol 2,4-cyclodiphosphate. 2-Phospho-4-(cytidine 5'-diphospho)-2-C-methyl-D-erythritol <=> 2-C-Methyl-D-erythritol 2,4-cyclodiphosphate + CMP (R05637, EC 4.6.1.12). Catalysed by 2-C-methyl-D-erythritol 2,4-cyclodiphosphate synthase: ispF (NFI80_22745).
6. 2-C-Methyl-D-erythritol 2,4-cyclodiphosphate <=> 1-Hydroxy-2-methyl-2-butenyl 4-diphosphate. 2-C-Methyl-D-erythritol 2,4-cyclodiphosphate + 2 Reduced ferredoxin <=> 1-Hydroxy-2-methyl-2-butenyl 4-diphosphate + H2O + 2 Oxidized ferredoxin (R08689, EC 1.17.7.1). Catalysed by (E)-4-hydroxy-3-methylbut-2-enyl-diphosphate synthase: ispG (NFI80_05385). Alternatively: 1-Hydroxy-2-methyl-2-butenyl 4-diphosphate + H2O + Oxidized flavodoxin <=> 2-C-Methyl-D-erythritol 2,4-cyclodiphosphate + Reduced flavodoxin (R10859, EC 1.17.7.3). Catalysed by (E)-4-hydroxy-3-methylbut-2-enyl-diphosphate synthase: ispG.
7. 1-Hydroxy-2-methyl-2-butenyl 4-diphosphate <=> Isopentenyl diphosphate. 1-Hydroxy-2-methyl-2-butenyl 4-diphosphate + 2 Reduced ferredoxin + 2 H+ <=> Isopentenyl diphosphate + 2 Oxidized ferredoxin + H2O (R05884, EC 1.17.7.4). Catalysed by 4-hydroxy-3-methylbut-2-en-1-yl diphosphate reductase: NFI80_19370.
8. Isopentenyl diphosphate <=> Dimethylallyl diphosphate (R01123, EC 5.3.3.2). Catalysed by isopentenyl-diphosphate Delta-isomerase: idi (NFI80_09520).

Lysine biosynthesis, DAP aminotransferase pathway, aspartate => lysine (module M00527, complete in this genome):
1. L-Aspartate <=> 4-Phospho-L-aspartate. ATP + L-Aspartate <=> ADP + 4-Phospho-L-aspartate (R00480, EC 2.7.2.4). Catalysed by aspartate kinase: NFI80_18460; bifunctional aspartokinase / homoserine dehydrogenase 1: thrA (NFI80_21730).
2. 4-Phospho-L-aspartate <=> L-Aspartate 4-semialdehyde. L-Aspartate 4-semialdehyde + Orthophosphate + NADP+ <=> 4-Phospho-L-aspartate + NADPH + H+ (R02291, EC 1.2.1.11). Catalysed by aspartate-semialdehyde dehydrogenase: NFI80_18860.
3. L-Aspartate 4-semialdehyde <=> (2S,4S)-4-Hydroxy-2,3,4,5-tetrahydrodipicolinate. L-Aspartate 4-semialdehyde + Pyruvate <=> (2S,4S)-4-Hydroxy-2,3,4,5-tetrahydrodipicolinate + H2O (R10147, EC 4.3.3.7). Catalysed by 4-hydroxy-tetrahydrodipicolinate synthase: NFI80_00285, NFI80_09055, dapA (NFI80_11730), NFI80_17595.
4. (2S,4S)-4-Hydroxy-2,3,4,5-tetrahydrodipicolinate <=> 2,3,4,5-Tetrahydrodipicolinate. 2,3,4,5-Tetrahydrodipicolinate + NAD+ + H2O <=> (2S,4S)-4-Hydroxy-2,3,4,5-tetrahydrodipicolinate + NADH + H+ (R04198, EC 1.17.1.8). Catalysed by 4-hydroxy-tetrahydrodipicolinate reductase: dapB (NFI80_10155). Alternatively: 2,3,4,5-Tetrahydrodipicolinate + NADP+ + H2O <=> (2S,4S)-4-Hydroxy-2,3,4,5-tetrahydrodipicolinate + NADPH + H+ (R04199, EC 1.17.1.8). Catalysed by 4-hydroxy-tetrahydrodipicolinate reductase: dapB.
5. 2,3,4,5-Tetrahydrodipicolinate <=> LL-2,6-Diaminoheptanedioate. LL-2,6-Diaminoheptanedioate + 2-Oxoglutarate <=> 2,3,4,5-Tetrahydrodipicolinate + L-Glutamate + H2O (R07613, EC 2.6.1.83). Catalysed by LL-diaminopimelate aminotransferase: NFI80_21780.
6. LL-2,6-Diaminoheptanedioate <=> meso-2,6-Diaminoheptanedioate (R02735, EC 5.1.1.7). Catalysed by diaminopimelate epimerase: dapF (NFI80_11830).
7. meso-2,6-Diaminoheptanedioate <=> L-Lysine. meso-2,6-Diaminoheptanedioate <=> L-Lysine + CO2 (R00451, EC 4.1.1.20). Catalysed by diaminopimelate decarboxylase: lysA (NFI80_22645).

Deoxyribonucleotide biosynthesis, ADP/GDP/CDP/UDP => dATP/dGTP/dCTP/dUTP (module M00053, complete in this genome):
1. ADP <=> dADP. dADP + Thioredoxin disulfide + H2O <=> Thioredoxin + ADP (R02017, EC 1.17.4.1). Catalysed by ribonucleoside-diphosphate reductase alpha chain: NFI80_19350, NFI80_21190; ribonucleoside-diphosphate reductase beta chain: NFI80_21085.
2. dADP <=> dATP. ATP + dADP <=> ADP + dATP (R01137, EC 2.7.4.6). Catalysed by nucleoside-diphosphate kinase: NFI80_15240.
3. New starting compound: GDP <=> dGDP. dGDP + Thioredoxin disulfide + H2O <=> GDP + Thioredoxin (R02019, EC 1.17.4.1). Catalysed by ribonucleoside-diphosphate reductase alpha chain: NFI80_19350, NFI80_21190; ribonucleoside-diphosphate reductase beta chain: NFI80_21085.
4. dGDP <=> dGTP. ATP + dGDP <=> ADP + dGTP (R01857, EC 2.7.4.6). Catalysed by nucleoside-diphosphate kinase: NFI80_15240.
5. New starting compound: CDP <=> dCDP. dCDP + Thioredoxin disulfide + H2O <=> Thioredoxin + CDP (R02024, EC 1.17.4.1). Catalysed by ribonucleoside-diphosphate reductase alpha chain: NFI80_19350, NFI80_21190; ribonucleoside-diphosphate reductase beta chain: NFI80_21085.
6. dCDP <=> dCTP. ATP + dCDP <=> ADP + dCTP (R02326, EC 2.7.4.6). Catalysed by nucleoside-diphosphate kinase: NFI80_15240.
7. New starting compound: UDP <=> dUDP. dUDP + Thioredoxin disulfide + H2O <=> Thioredoxin + UDP (R02018, EC 1.17.4.1). Catalysed by ribonucleoside-diphosphate reductase alpha chain: NFI80_19350, NFI80_21190; ribonucleoside-diphosphate reductase beta chain: NFI80_21085.
8. dUDP <=> dUTP. ATP + dUDP <=> ADP + dUTP (R02331, EC 2.7.4.6). Catalysed by nucleoside-diphosphate kinase: NFI80_15240.

Tryptophan biosynthesis, chorismate => tryptophan (module M00023, complete in this genome):
1. Chorismate <=> Anthranilate. Chorismate + Ammonia <=> Anthranilate + Pyruvate + H2O (R00985, EC 4.1.3.27). Catalysed by anthranilate synthase component I: NFI80_18630; anthranilate synthase component II: NFI80_18625. Alternatively: Chorismate + L-Glutamine <=> Anthranilate + Pyruvate + L-Glutamate (R00986, EC 4.1.3.27). Catalysed by anthranilate synthase component I: NFI80_18630; anthranilate synthase component II: NFI80_18625.
2. Anthranilate <=> N-(5-Phospho-D-ribosyl)anthranilate. N-(5-Phospho-D-ribosyl)anthranilate + Diphosphate <=> Anthranilate + 5-Phospho-alpha-D-ribose 1-diphosphate (R01073, EC 2.4.2.18). Catalysed by anthranilate phosphoribosyltransferase: trpD (NFI80_18620).
3. N-(5-Phospho-D-ribosyl)anthranilate <=> 1-(2-Carboxyphenylamino)-1-deoxy-D-ribulose 5-phosphate (R03509, EC 5.3.1.24). Catalysed by phosphoribosylanthranilate isomerase: NFI80_18610.
4. 1-(2-Carboxyphenylamino)-1-deoxy-D-ribulose 5-phosphate <=> Indoleglycerol phosphate. 1-(2-Carboxyphenylamino)-1-deoxy-D-ribulose 5-phosphate <=> Indoleglycerol phosphate + CO2 + H2O (R03508, EC 4.1.1.48). Catalysed by indole-3-glycerol phosphate synthase: trpC (NFI80_18615).
5. Indoleglycerol phosphate <=> L-Tryptophan. L-Serine + Indoleglycerol phosphate <=> L-Tryptophan + D-Glyceraldehyde 3-phosphate + H2O (R02722, EC 4.2.1.20). Catalysed by tryptophan synthase alpha chain: trpA (NFI80_18590); tryptophan synthase beta chain: trpB (NFI80_18605).

Threonine biosynthesis, aspartate => homoserine => threonine (module M00018, complete in this genome):
1. L-Aspartate <=> 4-Phospho-L-aspartate. Reaction R00480 (NFI80_18460, thrA), as in step 1 of module M00527.
2. 4-Phospho-L-aspartate <=> L-Aspartate 4-semialdehyde. Reaction R02291 (NFI80_18860), as in step 2 of module M00527.
3. L-Aspartate 4-semialdehyde <=> L-Homoserine. L-Homoserine + NAD+ <=> L-Aspartate 4-semialdehyde + NADH + H+ (R01773, EC 1.1.1.3). Catalysed by bifunctional aspartokinase / homoserine dehydrogenase 1: thrA. Alternatively: L-Homoserine + NADP+ <=> L-Aspartate 4-semialdehyde + NADPH + H+ (R01775, EC 1.1.1.3). Catalysed by bifunctional aspartokinase / homoserine dehydrogenase 1: thrA.
4. L-Homoserine <=> O-Phospho-L-homoserine. ATP + L-Homoserine <=> ADP + O-Phospho-L-homoserine (R01771, EC 2.7.1.39). Catalysed by homoserine kinase: NFI80_21740.
5. O-Phospho-L-homoserine <=> L-Threonine. O-Phospho-L-homoserine + H2O <=> L-Threonine + Orthophosphate (R01466, EC 4.2.3.1). Catalysed by threonine synthase: thrC (NFI80_18550).

Guanine ribonucleotide biosynthesis, IMP => GDP,GTP (module M00050, complete in this genome):
1. IMP <=> Xanthosine 5'-phosphate. IMP + NAD+ + H2O <=> Xanthosine 5'-phosphate + NADH + H+ (R01130, EC 1.1.1.205). Catalysed by IMP dehydrogenase: guaB (NFI80_14940).
2. Xanthosine 5'-phosphate <=> GMP. ATP + Xanthosine 5'-phosphate + Ammonia <=> AMP + Diphosphate + GMP (R01230, EC 6.3.5.2). Catalysed by GMP synthase (glutamine-hydrolysing): guaA (NFI80_23975). Alternatively: ATP + Xanthosine 5'-phosphate + L-Glutamine + H2O <=> AMP + Diphosphate + GMP + L-Glutamate (R01231, EC 6.3.5.2). Catalysed by GMP synthase (glutamine-hydrolysing): guaA.
3. GMP <=> GDP. ATP + GMP <=> ADP + GDP (R00332, EC 2.7.4.8). Catalysed by guanylate kinase: gmk (NFI80_18415).
4. GDP <=> GTP. ATP + GDP <=> ADP + GTP (R00330, EC 2.7.4.6). Catalysed by nucleoside-diphosphate kinase: NFI80_15240.

Pyrimidine ribonucleotide biosynthesis, UMP => UDP/UTP,CDP/CTP (module M00052, complete in this genome):
1. UMP <=> UDP. ATP + UMP <=> ADP + UDP (R00158, EC 2.7.4.22). Catalysed by uridylate kinase: pyrH (NFI80_22490).
2. UDP <=> UTP. ATP + UDP <=> ADP + UTP (R00156, EC 2.7.4.6). Catalysed by nucleoside-diphosphate kinase: NFI80_15240.
3. UTP <=> CTP. ATP + UTP + Ammonia <=> ADP + Orthophosphate + CTP (R00571, EC 6.3.4.2). Catalysed by CTP synthase: NFI80_07000. Alternatively: ATP + UTP + L-Glutamine + H2O <=> ADP + Orthophosphate + CTP + L-Glutamate (R00573, EC 6.3.4.2). Catalysed by CTP synthase: NFI80_07000.
4. CTP <=> CDP. ATP + CDP <=> ADP + CTP (R00570, EC 2.7.4.6). Catalysed by nucleoside-diphosphate kinase: NFI80_15240.

ADP-LDmanHep biosynthesis, sedoheptulose-7P => ADP-LDmanHep (module M00064, complete in this genome):
1. Sedoheptulose 7-phosphate <=> D-glycero-beta-D-manno-Heptose 7-phosphate (R05645, EC 5.3.1.28). Catalysed by D-sedoheptulose 7-phosphate isomerase: lpcA (NFI80_18105).
2. D-glycero-beta-D-manno-Heptose 7-phosphate <=> D-glycero-beta-D-manno-Heptose 1,7-bisphosphate. ATP + D-glycero-beta-D-manno-Heptose 7-phosphate <=> ADP + D-glycero-beta-D-manno-Heptose 1,7-bisphosphate (R05646, EC 2.7.1.167). Catalysed by D-glycero-beta-D-manno-heptose-7-phosphate kinase: NFI80_17530.
3. D-glycero-beta-D-manno-Heptose 1,7-bisphosphate <=> D-glycero-beta-D-manno-Heptose 1-phosphate. D-glycero-beta-D-manno-Heptose 1,7-bisphosphate + H2O <=> D-glycero-beta-D-manno-Heptose 1-phosphate + Orthophosphate (R05647, EC 3.1.3.82). Catalysed by D-glycero-D-manno-heptose 1,7-bisphosphate phosphatase: NFI80_04165, NFI80_20345.
4. D-glycero-beta-D-manno-Heptose 1-phosphate <=> ADP-D-glycero-beta-D-manno-heptose. ATP + D-glycero-beta-D-manno-Heptose 1-phosphate <=> Diphosphate + ADP-D-glycero-beta-D-manno-heptose (R05644, EC 2.7.7.70). Catalysed by D-glycero-beta-D-manno-heptose 1-phosphate adenylyltransferase: rfaE2 (NFI80_14425).
5. ADP-D-glycero-beta-D-manno-heptose <=> ADP-L-glycero-beta-D-manno-heptose (R05176, EC 5.1.3.20). Catalysed by ADP-L-glycero-D-manno-heptose 6-epimerase: rfaD (NFI80_24555).

NAD biosynthesis, aspartate => quinolinate => NAD (module M00115, complete in this genome):
1. L-Aspartate <=> Iminoaspartate. L-Aspartate + Oxygen <=> Iminoaspartate + Hydrogen peroxide (R00481, EC 1.4.3.16). Catalysed by L-aspartate oxidase: nadB (NFI80_13545).
2. Iminoaspartate <=> Quinolinate. Quinolinate + 2 H2O + Orthophosphate <=> Iminoaspartate + Glycerone phosphate (R04292, EC 2.5.1.72). Catalysed by quinolinate synthase: nadA (NFI80_13550).
3. Quinolinate <=> Nicotinate D-ribonucleotide. Nicotinate D-ribonucleotide + Diphosphate + CO2 <=> Quinolinate + 5-Phospho-alpha-D-ribose 1-diphosphate (R03348, EC 2.4.2.19). Catalysed by nicotinate-nucleotide pyrophosphorylase (carboxylating): nadC (NFI80_18070).
4. Nicotinate D-ribonucleotide <=> Deamino-NAD+. ATP + Nicotinate D-ribonucleotide <=> Diphosphate + Deamino-NAD+ (R03005, EC 2.7.7.18). Catalysed by nicotinate-nucleotide adenylyltransferase: nadD (NFI80_18420).
5. Deamino-NAD+ <=> NAD+. ATP + Deamino-NAD+ + L-Glutamine + H2O <=> AMP + Diphosphate + NAD+ + L-Glutamate (R00257, EC 6.3.5.1). Catalysed by NAD+ synthase (glutamine-hydrolysing): nadE (NFI80_23285).

Coenzyme A biosynthesis, pantothenate => CoA (module M00120, complete in this genome):
1. Pantothenate <=> D-4'-Phosphopantothenate. ATP + Pantothenate <=> ADP + D-4'-Phosphopantothenate (R03018, EC 2.7.1.33). Catalysed by type III pantothenate kinase: NFI80_01255, NFI80_16755.
2. D-4'-Phosphopantothenate <=> (R)-4'-Phosphopantothenoyl-L-cysteine. CTP + D-4'-Phosphopantothenate + L-Cysteine <=> CMP + Diphosphate + (R)-4'-Phosphopantothenoyl-L-cysteine (R04231, EC 6.3.2.5). Catalysed by phosphopantothenoylcysteine decarboxylase / phosphopantothenate---cysteine ligase: coaBC (NFI80_01300).
3. (R)-4'-Phosphopantothenoyl-L-cysteine <=> Pantetheine 4'-phosphate. (R)-4'-Phosphopantothenoyl-L-cysteine <=> Pantetheine 4'-phosphate + CO2 (R03269, EC 4.1.1.36). Catalysed by phosphopantothenoylcysteine decarboxylase / phosphopantothenate---cysteine ligase: coaBC.
4. Pantetheine 4'-phosphate <=> Dephospho-CoA. ATP + Pantetheine 4'-phosphate <=> Diphosphate + Dephospho-CoA (R03035, EC 2.7.7.3). Catalysed by pantetheine-phosphate adenylyltransferase: coaD (NFI80_10030).
5. Dephospho-CoA <=> CoA. ATP + Dephospho-CoA <=> ADP + CoA (R00130, EC 2.7.1.24). Catalysed by dephospho-CoA kinase: coaE (NFI80_12580).

Galacturonate degradation, bacteria, galacturonate => pyruvate + glyceraldehyde-3P (module M00631, complete in this genome):
1. D-Galacturonate <=> D-Tagaturonate (R01983, EC 5.3.1.12). Catalysed by glucuronate isomerase: uxaC (NFI80_16840).
2. D-Tagaturonate <=> D-Altronate. D-Altronate + NAD+ <=> D-Tagaturonate + NADH + H+ (R02555, EC 1.1.1.58). Catalysed by tagaturonate reductase: NFI80_16820, NFI80_23240.
3. D-Altronate <=> 2-Dehydro-3-deoxy-D-gluconate. D-Altronate <=> 2-Dehydro-3-deoxy-D-gluconate + H2O (R01540, EC 4.2.1.7). Catalysed by altronate hydrolase: NFI80_24820.
4. 2-Dehydro-3-deoxy-D-gluconate <=> 2-Dehydro-3-deoxy-6-phospho-D-gluconate. ATP + 2-Dehydro-3-deoxy-D-gluconate <=> ADP + 2-Dehydro-3-deoxy-6-phospho-D-gluconate (R01541, EC 2.7.1.45). Catalysed by 2-dehydro-3-deoxygluconokinase: NFI80_16835.
5. 2-Dehydro-3-deoxy-6-phospho-D-gluconate <=> Pyruvate + D-Glyceraldehyde 3-phosphate. 2-Dehydro-3-deoxy-6-phospho-D-gluconate <=> D-Glyceraldehyde 3-phosphate + Pyruvate (R05605, EC 4.1.2.14). Catalysed by 2-dehydro-3-deoxyphosphogluconate aldolase / (4S)-4-hydroxy-2-oxoglutarate aldolase: NFI80_02120, NFI80_16830.

Adenine ribonucleotide biosynthesis, IMP => ADP,ATP (module M00049, complete in this genome):
1. IMP <=> N6-(1,2-Dicarboxyethyl)-AMP. GTP + IMP + L-Aspartate <=> GDP + Orthophosphate + N6-(1,2-Dicarboxyethyl)-AMP (R01135, EC 6.3.4.4). Catalysed by adenylosuccinate synthase: NFI80_14290.
2. N6-(1,2-Dicarboxyethyl)-AMP <=> AMP. N6-(1,2-Dicarboxyethyl)-AMP <=> Fumarate + AMP (R01083, EC 4.3.2.2). Catalysed by adenylosuccinate lyase: purB.
3. AMP <=> ADP. ATP + AMP <=> 2 ADP (R00127, EC 2.7.4.3). Catalysed by adenylate kinase: NFI80_16990.
4. ADP <=> ATP. ATP + NDP <=> ADP + Nucleoside triphosphate (R00331, EC 2.7.4.6). Catalysed by nucleoside-diphosphate kinase: NFI80_15240.

CMP-KDO biosynthesis, ribulose-5P => CMP-KDO (module M00063, complete in this genome):
1. D-Ribulose 5-phosphate <=> D-Arabinose 5-phosphate. D-Arabinose 5-phosphate <=> D-Ribulose 5-phosphate (R01530, EC 5.3.1.13). Catalysed by arabinose-5-phosphate isomerase: NFI80_19550.
2. D-Arabinose 5-phosphate <=> 3-Deoxy-D-manno-octulosonate 8-phosphate. 3-Deoxy-D-manno-octulosonate 8-phosphate + Orthophosphate <=> Phosphoenolpyruvate + D-Arabinose 5-phosphate + H2O (R03254, EC 2.5.1.55). Catalysed by 2-dehydro-3-deoxyphosphooctonate aldolase (KDO 8-P synthase): kdsA (NFI80_17925).
3. 3-Deoxy-D-manno-octulosonate 8-phosphate <=> 3-Deoxy-D-manno-octulosonate. 3-Deoxy-D-manno-octulosonate 8-phosphate + H2O <=> 3-Deoxy-D-manno-octulosonate + Orthophosphate (R03350, EC 3.1.3.45). Catalysed by 3-deoxy-D-manno-octulosonate 8-phosphate phosphatase (KDO 8-P phosphatase): NFI80_19800.
4. 3-Deoxy-D-manno-octulosonate <=> CMP-3-deoxy-D-manno-octulosonate. CTP + 3-Deoxy-D-manno-octulosonate <=> Diphosphate + CMP-3-deoxy-D-manno-octulosonate (R03351, EC 2.7.7.38). Catalysed by 3-deoxy-manno-octulosonate cytidylyltransferase (CMP-KDO synthetase): kdsB (NFI80_12025).

Isoleucine biosynthesis, pyruvate => 2-oxobutanoate (module M00535, complete in this genome):
1. Pyruvate <=> (R)-2-Methylmalate. Acetyl-CoA + Pyruvate + H2O <=> (R)-2-Methylmalate + CoA (R07399, EC 2.3.3.21). Catalysed by (R)-citramalate synthase: NFI80_19095.
2. (R)-2-Methylmalate <=> 2-Methylmaleate. (R)-2-Methylmalate <=> 2-Methylmaleate + H2O (R03896, EC 4.2.1.35). Catalysed by 3-isopropylmalate/(R)-2-methylmalate dehydratase large subunit: leuC (NFI80_19085); 3-isopropylmalate/(R)-2-methylmalate dehydratase small subunit: leuD (NFI80_19090).
3. 2-Methylmaleate <=> D-erythro-3-Methylmalate. 2-Methylmaleate + H2O <=> D-erythro-3-Methylmalate (R03898, EC 4.2.1.35). Catalysed by 3-isopropylmalate/(R)-2-methylmalate dehydratase large subunit: leuC; 3-isopropylmalate/(R)-2-methylmalate dehydratase small subunit: leuD.
4. D-erythro-3-Methylmalate <=> 2-Oxobutanoate. 2-Oxobutanoate + CO2 + NADH + H+ <=> D-erythro-3-Methylmalate + NAD+ (R00994, EC 1.1.1.85). Catalysed by 3-isopropylmalate dehydrogenase: leuB (NFI80_19100).

Glycine cleavage system (module M00621, complete in this genome):
1. Glycine + Lipoylprotein <=> [Protein]-S8-aminomethyldihydrolipoyllysine + CO2 (R03425, EC 1.4.4.2). Catalysed by glycine cleavage system P protein (glycine dehydrogenase): gcvP (NFI80_17065).
2. [Protein]-S8-aminomethyldihydrolipoyllysine + Tetrahydrofolate <=> Dihydrolipoylprotein + 5,10-Methylenetetrahydrofolate + Ammonia (R04125, EC 2.1.2.10). Catalysed by glycine cleavage system T protein (aminomethyltransferase): gcvT (NFI80_14440).
3. Dihydrolipoylprotein <=> Lipoylprotein. Dihydrolipoylprotein + NAD+ <=> Lipoylprotein + NADH + H+ (R03815, EC 1.8.1.4). Catalysed by dihydrolipoyl dehydrogenase: lpdA.
4. From the substrate of step 2: Glycine + Tetrahydrofolate <=> Ammonia + 5,10-Methylenetetrahydrofolate. Glycine + Tetrahydrofolate + NAD+ <=> 5,10-Methylenetetrahydrofolate + Ammonia + CO2 + NADH + H+ (R01221, EC 1.4.1.27). Catalysed by glycine cleavage system P protein (glycine dehydrogenase): gcvP; dihydrolipoyl dehydrogenase: lpdA; glycine cleavage system T protein (aminomethyltransferase): gcvT; glycine cleavage system H protein: gcvH (NFI80_14830).

Leucine biosynthesis, 2-oxoisovalerate => 2-oxoisocaproate (module M00432, complete in this genome):
1. 3-Methyl-2-oxobutanoic acid + Acetyl-CoA <=> alpha-Isopropylmalate. alpha-Isopropylmalate + CoA <=> Acetyl-CoA + 3-Methyl-2-oxobutanoic acid + H2O (R01213, EC 2.3.3.13). Catalysed by 2-isopropylmalate synthase: NFI80_19105.
2. alpha-Isopropylmalate => (2R,3S)-3-Isopropylmalate. alpha-Isopropylmalate <=> 2-Isopropylmaleate + H2O (R03968, EC 4.2.1.33). Catalysed by 3-isopropylmalate/(R)-2-methylmalate dehydratase large subunit: leuC; 3-isopropylmalate/(R)-2-methylmalate dehydratase small subunit: leuD. Then: (2R,3S)-3-Isopropylmalate <=> 2-Isopropylmaleate + H2O (R04001, EC 4.2.1.33). Catalysed by 3-isopropylmalate/(R)-2-methylmalate dehydratase large subunit: leuC; 3-isopropylmalate/(R)-2-methylmalate dehydratase small subunit: leuD.
3. (2R,3S)-3-Isopropylmalate <=> 4-Methyl-2-oxopentanoate. (2R,3S)-3-Isopropylmalate + NAD+ <=> (2S)-2-Isopropyl-3-oxosuccinate + NADH + H+ (R04426, EC 1.1.1.85). Catalysed by 3-isopropylmalate dehydrogenase: leuB. Then: 4-Methyl-2-oxopentanoate + CO2 <=> (2S)-2-Isopropyl-3-oxosuccinate (R01652). Non-enzymatic.

Fatty acid biosynthesis, initiation (module M00082, complete in this genome):
1. Acetyl-CoA <=> Malonyl-CoA. ATP + Acetyl-CoA + HCO3- <=> ADP + Orthophosphate + Malonyl-CoA (R00742, EC 6.4.1.2). Catalysed by acetyl-CoA carboxylase, biotin carboxylase subunit: accC (NFI80_16725); acetyl-CoA carboxylase carboxyl transferase subunit alpha: NFI80_10885; acetyl-CoA carboxylase carboxyl transferase subunit beta: accD (NFI80_19895); acetyl-CoA carboxylase biotin carboxyl carrier protein: accB (NFI80_16720).
2. Malonyl-CoA <=> Malonyl-[acyl-carrier protein]. Malonyl-CoA + Acyl-carrier protein <=> CoA + Malonyl-[acyl-carrier protein] (R01626, EC 2.3.1.39). Catalysed by [acyl-carrier-protein] S-malonyltransferase: fabD (NFI80_17675).
3. From the substrate of step 1: Acetyl-CoA <=> Acetyl-[acyl-carrier protein]. Reaction R01624. No gene is listed for this step.
4. Acetyl-[acyl-carrier protein] + Malonyl-[acyl-carrier protein] <=> Acetoacetyl-[acp]. Reaction R04355 (NFI80_09295, NFI80_09310, NFI80_09335, NFI80_25125, fabF), as in step 1 of module M00083.
* Alternative to steps 3-4: Acetyl-CoA + Malonyl-[acyl-carrier protein] <=> Acetoacetyl-[acp]. Acetyl-CoA + Malonyl-[acyl-carrier protein] <=> Acetoacetyl-[acp] + CoA + CO2 (R10707, EC 2.3.1.180). Catalysed by 3-oxoacyl-[acyl-carrier-protein] synthase III: NFI80_11950, NFI80_16710, NFI80_17760, NFI80_25095.

dTDP-L-Rha biosynthesis, Glc-1P => dTDP-L-Rha (module M00793, complete in this genome):
1. D-Glucose 1-phosphate <=> dTDP-glucose. dTTP + D-Glucose 1-phosphate <=> Diphosphate + dTDP-glucose (R02328, EC 2.7.7.24). Catalysed by glucose-1-phosphate thymidylyltransferase: rfbA (NFI80_22980).
2. dTDP-glucose <=> dTDP-4-oxo-6-deoxy-D-glucose. dTDP-glucose <=> dTDP-4-oxo-6-deoxy-D-glucose + H2O (R06513, EC 4.2.1.46). Catalysed by dTDP-glucose 4,6-dehydratase: NFI80_22480, rfbB (NFI80_22985).
3. dTDP-4-oxo-6-deoxy-D-glucose <=> dTDP-4-dehydro-beta-L-rhamnose (R06514, EC 5.1.3.13). Catalysed by dTDP-4-dehydrorhamnose 3,5-epimerase: rfbC (NFI80_22655).
4. dTDP-4-dehydro-beta-L-rhamnose <=> dTDP-L-rhamnose. dTDP-L-rhamnose + NADP+ <=> dTDP-4-dehydro-beta-L-rhamnose + NADPH + H+ (R02777, EC 1.1.1.133). Catalysed by dTDP-4-dehydrorhamnose reductase: rfbD (NFI80_00915), NFI80_21385.

Lipoic acid biosynthesis, plants and bacteria, octanoyl-ACP => dihydrolipoyl-E2/H (module M00881, complete in this genome):
1. Octanoyl-[acp] <=> [Lipoyl-carrier protein E2]-N6-octanoyl-L-lysine. Octanoyl-[acp] + Lipoyl-carrier protein E2 <=> [Lipoyl-carrier protein E2]-N6-octanoyl-L-lysine + Acyl-carrier protein (R12427, EC 2.3.1.181). Catalysed by lipoyl(octanoyl) transferase: lipB (NFI80_18945).
2. [Lipoyl-carrier protein E2]-N6-octanoyl-L-lysine <=> Enzyme N6-(dihydrolipoyl)lysine. [Lipoyl-carrier protein E2]-N6-octanoyl-L-lysine + [Fe-S] cluster scaffold protein carrying a [4Fe-4S]2+ cluster + 2 S-Adenosyl-L-methionine + 2 Reduced [2Fe-2S] ferredoxin + 8 H+ <=> Enzyme N6-(dihydrolipoyl)lysine + [Fe-S] cluster scaffold protein + 2 Hydrogen sulfide + 4 Fe2+ + 2 L-Methionine + 2 5'-Deoxyadenosine + 2 Oxidized [2Fe-2S] ferredoxin (R12423, EC 2.8.1.8). Catalysed by lipoyl synthase: lipA (NFI80_21455).
3. From the substrate of step 1: Octanoyl-[acp] <=> [Glycine cleavage system H]-N6-octanoyl-L-lysine. Octanoyl-[acp] + Glycine cleavage system H <=> [Glycine cleavage system H]-N6-octanoyl-L-lysine + Acyl-carrier protein (R12428, EC 2.3.1.181). Catalysed by lipoyl(octanoyl) transferase: lipB.
4. [Glycine cleavage system H]-N6-octanoyl-L-lysine <=> Dihydrolipoylprotein. [Glycine cleavage system H]-N6-octanoyl-L-lysine + [Fe-S] cluster scaffold protein carrying a [4Fe-4S]2+ cluster + 2 S-Adenosyl-L-methionine + 2 Reduced [2Fe-2S] ferredoxin + 8 H+ <=> Dihydrolipoylprotein + [Fe-S] cluster scaffold protein + 2 Hydrogen sulfide + 4 Fe2+ + 2 L-Methionine + 2 5'-Deoxyadenosine + 2 Oxidized [2Fe-2S] ferredoxin (R12424, EC 2.8.1.8). Catalysed by lipoyl synthase: lipA.

Proline metabolism (module M00972, complete in this genome):
1. L-Ornithine <=> L-Glutamate 5-semialdehyde. L-Ornithine + 2-Oxoglutarate <=> L-Glutamate 5-semialdehyde + L-Glutamate (R00667, EC 2.6.1.13). Catalysed by ornithine--oxo-acid transaminase: rocD (NFI80_20380).
2. L-Glutamate 5-semialdehyde <=> (S)-1-Pyrroline-5-carboxylate. L-Glutamate 5-semialdehyde <=> (S)-1-Pyrroline-5-carboxylate + H2O (R03314). Non-enzymatic.
3. (S)-1-Pyrroline-5-carboxylate <=> L-Proline. L-Proline + NAD+ <=> (S)-1-Pyrroline-5-carboxylate + NADH + H+ (R01248, EC 1.5.1.2). Catalysed by pyrroline-5-carboxylate reductase: proC (NFI80_19745). Alternatively: L-Proline + NADP+ <=> (S)-1-Pyrroline-5-carboxylate + NADPH + H+ (R01251, EC 1.5.1.2). Catalysed by pyrroline-5-carboxylate reductase: proC.
4. L-Proline <=> (S)-1-Pyrroline-5-carboxylate. L-Proline + Quinone <=> (S)-1-Pyrroline-5-carboxylate + Hydroquinone (R01253, EC 1.5.5.2). Catalysed by proline dehydrogenase: NFI80_15185.

UDP-GalNAcA biosynthesis, UDP-GlcNAc => UDP-GalNAcA (module M01036, complete in this genome):
1. UDP-N-acetyl-alpha-D-glucosamine <=> UDP-N-acetyl-2-amino-2-deoxy-D-glucuronate. UDP-N-acetyl-alpha-D-glucosamine + 2 NAD+ + H2O <=> UDP-N-acetyl-2-amino-2-deoxy-D-glucuronate + 2 NADH + 2 H+ (R00421, EC 1.1.1.136). Catalysed by UDP-N-acetyl-D-glucosamine/UDP-N-acetyl-D-galactosamine dehydrogenase: NFI80_14200.
2. UDP-N-acetyl-2-amino-2-deoxy-D-glucuronate <=> UDP-N-acetyl-D-galactosaminuronic acid (R08706, EC 5.1.3.45). Catalysed by UDP-N-acetylglucosamine/UDP-N-acetyl-alpha-D-glucosaminouronate 4-epimerase: NFI80_14205.
